# Arginine biosynthesis - Helicobacter pylori oki112
KEGG pathway hpyc00220
Organism: Helicobacter pylori oki112 (Prokaryotes > Bacteria > Campylobacterota > Helicobacter)
Derived from the reference map by orthology, which does not show that the pathway is active here.
Class: Metabolism > Amino acid metabolism

[Reactions]
  Ammonia => L-Glutamine. ATP + L-Glutamate + Ammonia <=> ADP + Orthophosphate + L-Glutamine (R00253, EC 6.3.1.2). Catalysed by glutamine synthetase: glnA (HPOKI112_04510).
  L-Arginine => L-Ornithine + Urea. L-Arginine + H2O <=> L-Ornithine + Urea (R00551, EC 3.5.3.1). Catalysed by arginase: HPOKI112_07820.
  L-Glutamate <=> Ammonia. L-Glutamate + NADP+ + H2O <=> 2-Oxoglutarate + Ammonia + NADPH + H+ (R00248, EC 1.4.1.4). Catalysed by glutamate dehydrogenase (NADP+): HPOKI112_05670.
  Urea => Ammonia + HCO3-. Urea + 2 H2O <=> HCO3- + 2 Ammonia (R13420, EC 3.5.1.5). Catalysed by urease subunit alpha: HPOKI112_00620; urease subunit gamma/beta: HPOKI112_00625.
  2-Oxoglutarate => L-Glutamate. L-Aspartate + 2-Oxoglutarate <=> Oxaloacetate + L-Glutamate (R00355, EC 2.6.1.1). Catalysed by aspartate aminotransferase: HPOKI112_03690.

[Compounds on the reference map, across all species]
CO2; Ammonia; L-Glutamate; 2-Oxoglutarate; L-Aspartate; L-Arginine; L-Glutamine; L-Ornithine; Urea; Fumarate; Carbamoyl phosphate; L-Citrulline; N-Acetylornithine; N-Acetyl-L-glutamate; Urea-1-carboxylate; N-Acetyl-L-glutamate 5-semialdehyde; N-(L-Arginino)succinate; N-Acetyl-L-glutamate 5-phosphate; N-Acetyl-L-citrulline; LysW-L-glutamate; LysW-L-glutamyl 5-phosphate; LysW-L-glutamate 5-semialdehyde; LysW-L-ornithine

[Related pathways]
  Citrate cycle (TCA cycle); Pyrimidine metabolism; Alanine, aspartate and glutamate metabolism; Arginine and proline metabolism; D-Amino acid metabolism; Nitrogen metabolism
